# Biosynthesis of secondary metabolites - Aquincola tertiaricarbonis (part 3 of 3)
KEGG pathway ater01110
Organism: Aquincola tertiaricarbonis (Prokaryotes > Bacteria > Betaproteobacteria > Aquincola)
Derived from the reference map by orthology, which does not show that the pathway is active here.

## Further reactions
- N-Acetyl-L-glutamate 5-semialdehyde <=> N-Acetyl-L-glutamate 5-phosphate. N-Acetyl-L-glutamate 5-semialdehyde + Orthophosphate + NADP+ <=> N-Acetyl-L-glutamate 5-phosphate + NADPH + H+ (R03443, EC 1.2.1.38). Catalysed by N-acetyl-gamma-glutamyl-phosphate reductase: argC (MW290_31940).
- N-Methylputrescine <=> 1-Methylpyrrolinium. N-Methylputrescine + Oxygen + H+ <=> 1-Methylpyrrolinium + Hydrogen peroxide + Ammonia (R04027, EC 1.4.3.21). Catalysed by primary-amine oxidase: tynA.
- S-Adenosylmethioninamine + Putrescine <=> Spermidine. S-Adenosylmethioninamine + Putrescine <=> 5'-Methylthioadenosine + Spermidine (R01920, EC 2.5.1.16). Catalysed by spermidine synthase: MW290_15735.
- sn-Glycerol 3-phosphate <=> Glycerone phosphate. sn-Glycerol 3-phosphate + NAD+ <=> Glycerone phosphate + NADH + H+ (R00842, EC 1.1.1.94). Catalysed by glycerol-3-phosphate dehydrogenase (NAD(P)+): MW290_27610.
- sn-Glycerol 3-phosphate <=> Glycerone phosphate. sn-Glycerol 3-phosphate + NADP+ <=> Glycerone phosphate + NADPH + H+ (R00844, EC 1.1.1.94). Catalysed by glycerol-3-phosphate dehydrogenase (NAD(P)+): MW290_27610.
- sn-Glycerol 3-phosphate <=> Glycerone phosphate. sn-Glycerol 3-phosphate + FAD <=> Glycerone phosphate + FADH2 (R00848, EC 1.1.5.3). Catalysed by glycerol-3-phosphate dehydrogenase: glpD (MW290_31305).
- sn-Glycerol 3-phosphate <=> 1-Acyl-sn-glycerol 3-phosphate. Acyl phosphate + sn-Glycerol 3-phosphate <=> 1-Acyl-sn-glycerol 3-phosphate + Orthophosphate (R12241, EC 2.3.1.275). Catalysed by acyl phosphate:glycerol-3-phosphate acyltransferase: plsY (MW290_20090).
- D-Ribulose 5-phosphate <=> D-Xylulose 5-phosphate (R01529, EC 5.1.3.1). Catalysed by ribulose-phosphate 3-epimerase: rpe (MW290_06775), rpe (MW290_30790).
- 2-Polyprenyl-6-methoxyphenol <=> 2-Polyprenyl-6-methoxy-1,4-benzoquinone. 2-Polyprenyl-6-methoxyphenol + Oxygen <=> 2-Polyprenyl-6-methoxy-1,4-benzoquinone + H2O (R08773, EC 1.14.13.-). Catalysed by 2-octaprenyl-6-methoxyphenol hydroxylase: MW290_15715.
- 2-Polyprenyl-6-methoxy-1,4-benzoquinone <=> 2-Polyprenyl-3-methyl-6-methoxy-1,4-benzoquinone. 2-Polyprenyl-6-methoxy-1,4-benzoquinone + S-Adenosyl-L-methionine <=> 2-Polyprenyl-3-methyl-6-methoxy-1,4-benzoquinone + S-Adenosyl-L-homocysteine (R08774). Catalysed by demethylmenaquinone methyltransferase / 2-methoxy-6-polyprenyl-1,4-benzoquinol methylase: ubiE.
- 2-Polyprenyl-3-methyl-6-methoxy-1,4-benzoquinone <=> 2-Polyprenyl-3-methyl-5-hydroxy-6-methoxy-1,4-benzoquinone. 2-Polyprenyl-3-methyl-6-methoxy-1,4-benzoquinone + Reduced acceptor + Oxygen <=> 2-Polyprenyl-3-methyl-5-hydroxy-6-methoxy-1,4-benzoquinone + Acceptor + H2O (R08775, EC 1.14.13.-). Catalysed by 3-demethoxyubiquinol 3-hydroxylase: coq7, MW290_23255.
- D-Fructose 1,6-bisphosphate <=> Glycerone phosphate + D-Glyceraldehyde 3-phosphate (R01068, EC 4.1.2.13). Catalysed by fructose-bisphosphate aldolase, class II: fba (MW290_06750), fba (MW290_30305).
- D-Glyceraldehyde 3-phosphate <=> Glycerone phosphate (R01015, EC 5.3.1.1). Catalysed by triosephosphate isomerase (TIM): tpiA (MW290_09840).
- D-Glyceraldehyde 3-phosphate <=> 3-Phospho-D-glyceroyl phosphate. D-Glyceraldehyde 3-phosphate + Orthophosphate + NAD+ <=> 3-Phospho-D-glyceroyl phosphate + NADH + H+ (R01061, EC 1.2.1.12). Catalysed by glyceraldehyde 3-phosphate dehydrogenase (phosphorylating): gap (MW290_15765).
- D-Glyceraldehyde 3-phosphate + D-Fructose 6-phosphate <=> D-Erythrose 4-phosphate + D-Xylulose 5-phosphate. D-Fructose 6-phosphate + D-Glyceraldehyde 3-phosphate <=> D-Erythrose 4-phosphate + D-Xylulose 5-phosphate (R01067, EC 2.2.1.1). Catalysed by transketolase: MW290_02930, MW290_02935, tkt (MW290_06755), tkt (MW290_15760), MW290_23750, MW290_23755, MW290_27300, MW290_27305.
- D-Glyceraldehyde 3-phosphate + Sedoheptulose 7-phosphate <=> D-Xylulose 5-phosphate + D-Ribose 5-phosphate. Sedoheptulose 7-phosphate + D-Glyceraldehyde 3-phosphate <=> D-Ribose 5-phosphate + D-Xylulose 5-phosphate (R01641, EC 2.2.1.1). Catalysed by transketolase: MW290_02930, MW290_02935, tkt, MW290_23750, MW290_23755, MW290_27300, MW290_27305.
- D-Ribose 5-phosphate <=> 5-Phospho-alpha-D-ribose 1-diphosphate. ATP + D-Ribose 5-phosphate <=> AMP + 5-Phospho-alpha-D-ribose 1-diphosphate (R01049, EC 2.7.6.1). Catalysed by ribose-phosphate pyrophosphokinase: MW290_16420.
- D-Ribose 5-phosphate <=> D-Ribulose 5-phosphate (R01056, EC 5.3.1.6). Catalysed by ribose 5-phosphate isomerase A: rpiA (MW290_01995).
- D-Glyceraldehyde 3-phosphate + Sedoheptulose 7-phosphate <=> D-Erythrose 4-phosphate + D-Fructose 6-phosphate. Sedoheptulose 7-phosphate + D-Glyceraldehyde 3-phosphate <=> D-Erythrose 4-phosphate + D-Fructose 6-phosphate (R08575, EC 2.2.1.2). Catalysed by transaldolase: tal (MW290_16915).
- D-Fructose 6-phosphate <=> D-Fructose 1,6-bisphosphate. D-Fructose 1,6-bisphosphate + H2O <=> D-Fructose 6-phosphate + Orthophosphate (R00762, EC 3.1.3.11). Catalysed by fructose-1,6-bisphosphatase I / sedoheptulose-1,7-bisphosphatase: MW290_06765; fructose-1,6-bisphosphatase I: MW290_20040.
- L-2-Aminoadipate <=> 2-Oxoadipate. L-2-Aminoadipate + 2-Oxoglutarate <=> 2-Oxoadipate + L-Glutamate (R01939, EC 2.6.1.39). Catalysed by 2-aminoadipate transaminase: MW290_11735, MW290_31050.
- 2-Oxoadipate <=> Glutaryl-CoA. 2-Oxoadipate + CoA + NAD+ <=> Glutaryl-CoA + CO2 + NADH + H+ (R01933, EC 1.2.1.-). Catalysed by dihydrolipoyl dehydrogenase: lpdA; 2-oxoglutarate dehydrogenase E2 component (dihydrolipoamide succinyltransferase): odhB.
- Glutaryl-CoA <=> Crotonoyl-CoA. Glutaryl-CoA + Electron-transferring flavoprotein <=> Crotonoyl-CoA + Reduced electron-transferring flavoprotein + CO2 (R02488, EC 1.3.8.6). Catalysed by glutaryl-CoA dehydrogenase: MW290_13285.
- Indole <=> L-Tryptophan. L-Serine + Indole <=> L-Tryptophan + H2O (R00674, EC 4.2.1.20). Catalysed by tryptophan synthase alpha chain: trpA; tryptophan synthase beta chain: trpB.
- L-Arginine <=> Urea + L-Ornithine. L-Arginine + H2O <=> L-Ornithine + Urea (R00551, EC 3.5.3.1). Catalysed by arginase: rocF (MW290_05765).
- Urea <=> Urea-1-carboxylate. ATP + Urea + HCO3- <=> ADP + Orthophosphate + Urea-1-carboxylate (R00774, EC 6.3.4.6). Catalysed by urea/guanidine carboxylase: uca (MW290_09635).
- Urea-1-carboxylate <=> CO2. Urea-1-carboxylate + H2O <=> 2 CO2 + 2 Ammonia (R00005, EC 3.5.1.54). Catalysed by allophanate hydrolase: atzF (MW290_07195).
- L-Arginine <=> Agmatine. L-Arginine <=> Agmatine + CO2 (R00566, EC 4.1.1.19). Catalysed by arginine decarboxylase: MW290_12960.
- Agmatine <=> Putrescine. Agmatine + H2O <=> Putrescine + Urea (R01157, EC 3.5.3.11). Catalysed by agmatinase: speB (MW290_30735).
- Propanoyl-CoA <=> (S)-Methylmalonyl-CoA. ATP + Propanoyl-CoA + HCO3- <=> ADP + Orthophosphate + (S)-Methylmalonyl-CoA (R01859, EC 6.4.1.3). Catalysed by propionyl-CoA carboxylase alpha subunit: MW290_23215; propionyl-CoA carboxylase beta subunit: MW290_23210; acetyl-CoA/propionyl-CoA/long-chain acyl-CoA carboxylase, biotin carboxylase, biotin carboxyl carrier protein: MW290_25960.
- Prephenate <=> 3-(4-Hydroxyphenyl)pyruvate. Prephenate + NAD+ <=> 3-(4-Hydroxyphenyl)pyruvate + CO2 + NADH + H+ (R01728, EC 1.3.1.12). Catalysed by prephenate dehydrogenase: MW290_20950.
- Isocitrate <=> 2-Oxoglutarate. Isocitrate + NAD+ <=> 2-Oxoglutarate + CO2 + NADH + H+ (R00709, EC 1.1.1.41). Catalysed by isocitrate dehydrogenase (NAD+): MW290_02245.
- Isocitrate <=> Oxalosuccinate. Isocitrate + NADP+ <=> Oxalosuccinate + NADPH + H+ (R01899, EC 1.1.1.42). Catalysed by isocitrate dehydrogenase: icd (MW290_19110).
- Oxalosuccinate <=> 2-Oxoglutarate. Oxalosuccinate <=> 2-Oxoglutarate + CO2 (R00268, EC 1.1.1.42). Catalysed by isocitrate dehydrogenase: icd.
- (S)-Malate <=> Fumarate. (S)-Malate <=> Fumarate + H2O (R01082, EC 4.2.1.2). Catalysed by fumarate hydratase, class I: MW290_26425; fumarate hydratase, class II: MW290_29505.
- D-Glucose 1-phosphate <=> alpha-D-Glucose 6-phosphate (R00959, EC 5.4.2.2). Catalysed by phosphoglucomutase: MW290_26990.
- alpha-D-Glucose 6-phosphate <=> beta-D-Glucose 6-phosphate (R02739, EC 5.3.1.9). Catalysed by glucose-6-phosphate isomerase: pgi (MW290_16920).
- beta-D-Glucose 6-phosphate <=> D-Glucono-1,5-lactone 6-phosphate. beta-D-Glucose 6-phosphate + NADP+ <=> D-Glucono-1,5-lactone 6-phosphate + NADPH + H+ (R02736, EC 1.1.1.363, 1.1.1.49). Catalysed by glucose-6-phosphate 1-dehydrogenase: zwf (MW290_07095), zwf (MW290_16895).
- beta-D-Glucose 6-phosphate <=> D-Glucono-1,5-lactone 6-phosphate. beta-D-Glucose 6-phosphate + NAD+ <=> D-Glucono-1,5-lactone 6-phosphate + NADH + H+ (R10907, EC 1.1.1.363). Catalysed by glucose-6-phosphate 1-dehydrogenase: zwf.
- alpha-D-Glucose 6-phosphate <=> beta-D-Fructose 6-phosphate (R02740, EC 5.3.1.9). Catalysed by glucose-6-phosphate isomerase: pgi.
- alpha-D-Glucose 6-phosphate <=> D-Fructose 6-phosphate (R13199, EC 5.3.1.9). Catalysed by glucose-6-phosphate isomerase: pgi.
- D-Glucose 1-phosphate <=> D-Glucose 6-phosphate (R08639, EC 5.4.2.2). Catalysed by phosphoglucomutase: MW290_26990.
- D-Glucose 6-phosphate <=> D-Glucose. ATP + D-Glucose <=> ADP + D-Glucose 6-phosphate (R00299, EC 2.7.1.2). Catalysed by glucokinase: MW290_07140, glk (MW290_12965).
- D-Glucono-1,5-lactone <=> D-Gluconic acid. D-Glucono-1,5-lactone + H2O <=> D-Gluconic acid (R01519, EC 3.1.1.17). Catalysed by gluconolactonase: MW290_08395, MW290_23715.
- D-Gluconic acid <=> 6-Phospho-D-gluconate. ATP + D-Gluconic acid <=> ADP + 6-Phospho-D-gluconate (R01737, EC 2.7.1.12). Catalysed by gluconokinase: MW290_09720.
- D-Glucose <=> D-Glucono-1,5-lactone. D-Glucose + Ubiquinone <=> D-Glucono-1,5-lactone + Ubiquinol (R06620, EC 1.1.5.2). Catalysed by quinoprotein glucose dehydrogenase: MW290_09055.
- D-Glucose 6-phosphate <=> D-Fructose 6-phosphate (R00771, EC 5.3.1.9). Catalysed by glucose-6-phosphate isomerase: pgi.
- 1D-myo-Inositol 3-phosphate <=> myo-Inositol. 1D-myo-Inositol 3-phosphate + H2O <=> myo-Inositol + Orthophosphate (R01187, EC 3.1.3.25). Catalysed by myo-inositol-1(or 4)-monophosphatase: MW290_21330, MW290_22460.
- Starch <=> D-Glucose 1-phosphate. Starch + Orthophosphate <=> Amylose + D-Glucose 1-phosphate (R02111, EC 2.4.1.1). Catalysed by glycogen phosphorylase: MW290_05430; 4-alpha-glucanotransferase: malQ (MW290_05415).
- Starch <=> Maltose + Dextrin. Starch <=> Dextrin + Maltose (R02112, EC 3.2.1.1). Catalysed by alpha-amylase: MW290_12970; maltose alpha-D-glucosyltransferase / alpha-amylase: treS (MW290_09150).
- Maltodextrin <=> Maltose. Maltodextrin + H2O <=> Maltose (R11262, EC 3.2.1.1). Catalysed by alpha-amylase: MW290_12970; maltose alpha-D-glucosyltransferase / alpha-amylase: treS.
- 1-Hydroxy-1,2-dihydrolycopene <=> 3,4-Dihydroanhydrorhodovibrin. 1-Hydroxy-1,2-dihydrolycopene + S-Adenosyl-L-methionine <=> 3,4-Dihydroanhydrorhodovibrin + S-Adenosyl-L-homocysteine (R07527, EC 2.1.1.210). Catalysed by demethylspheroidene O-methyltransferase: MW290_02530.
- 3,4-Dihydroanhydrorhodovibrin <=> 3',4'-Dihydrorhodovibrin. 3,4-Dihydroanhydrorhodovibrin + H2O <=> 3',4'-Dihydrorhodovibrin (R07528, EC 4.2.1.131). Catalysed by carotenoid 1,2-hydratase: MW290_02545.
- 3',4'-Dihydrorhodovibrin <=> 3,4,3',4'-Tetrahydrospirilloxanthin. 3',4'-Dihydrorhodovibrin + S-Adenosyl-L-methionine <=> 3,4,3',4'-Tetrahydrospirilloxanthin + S-Adenosyl-L-homocysteine (R07529, EC 2.1.1.210). Catalysed by demethylspheroidene O-methyltransferase: MW290_02530.
- L-Homoserine <=> O-Succinyl-L-homoserine. Succinyl-CoA + L-Homoserine <=> CoA + O-Succinyl-L-homoserine (R01777, EC 2.3.1.46). Catalysed by homoserine O-acetyltransferase/O-succinyltransferase: MW290_12300, MW290_15625.
- Succinate <=> Succinyl-CoA. ATP + Succinate + CoA <=> ADP + Orthophosphate + Succinyl-CoA (R00405, EC 6.2.1.5). Catalysed by succinyl-CoA synthetase alpha subunit: sucD (MW290_15290); succinyl-CoA synthetase beta subunit: sucC (MW290_15295).
- Succinate <=> Fumarate. Quinone + Succinate <=> Hydroquinone + Fumarate (R02164, EC 1.3.5.1). Catalysed by succinate dehydrogenase flavoprotein subunit: sdhA (MW290_18460); succinate dehydrogenase iron-sulfur subunit: MW290_18465; succinate dehydrogenase cytochrome b subunit: sdhC (MW290_18450); succinate dehydrogenase membrane anchor subunit: sdhD (MW290_18455).
- L-Threonine <=> Glycine. L-Threonine <=> Glycine + Acetaldehyde (R00751, EC 4.1.2.48). Catalysed by threonine aldolase: ltaE (MW290_30655).
- L-Threonine <=> 2-Oxobutanoate. L-Threonine <=> 2-Oxobutanoate + Ammonia (R00996, EC 4.3.1.19). Catalysed by threonine dehydratase: MW290_08125, ilvA; L-serine/L-threonine ammonia-lyase: MW290_00250.
- Chlorobactene <=> Hydroxychlorobactene. Chlorobactene + H2O <=> Hydroxychlorobactene (R07543, EC 4.2.1.131). Catalysed by carotenoid 1,2-hydratase: MW290_02545.
- Penicillin <=> Penicilloic acid. Penicillin + H2O <=> Penicilloic acid (R06363, EC 3.5.2.6). Catalysed by beta-lactamase class A: MW290_02815, MW290_02820, bla (MW290_10855).
- Fe-coproporphyrin III <=> Coproporphyrin III. Fe-coproporphyrin III + 2 H+ <=> Coproporphyrin III + Fe2+ (R11329, EC 4.99.1.9). Catalysed by protoporphyrin/coproporphyrin ferrochelatase: hemH.
- Aminofructose 6-phosphate <=> Iminoerythrose 4-phosphate. Aminofructose 6-phosphate + D-Ribose 5-phosphate <=> Iminoerythrose 4-phosphate + Sedoheptulose 7-phosphate (R06590, EC 2.2.1.1). Catalysed by transketolase: MW290_02930, MW290_02935, tkt, MW290_23750, MW290_23755, MW290_27300, MW290_27305.
- Cadaverine <=> 5-Aminopentanal. Cadaverine + H2O + Oxygen <=> 5-Aminopentanal + Ammonia + Hydrogen peroxide (R06740, EC 1.4.3.21). Catalysed by primary-amine oxidase: tynA.
- AMP <=> ADP. ATP + AMP <=> 2 ADP (R00127, EC 2.7.4.3). Catalysed by adenylate kinase: adk (MW290_23110).
- IMP <=> 1-(5'-Phosphoribosyl)-5-formamido-4-imidazolecarboxamide. IMP + H2O <=> 1-(5'-Phosphoribosyl)-5-formamido-4-imidazolecarboxamide (R01127, EC 3.5.4.10). Catalysed by phosphoribosylaminoimidazolecarboxamide formyltransferase / IMP cyclohydrolase: purH (MW290_28835).
- IMP <=> Xanthosine 5'-phosphate. IMP + NAD+ + H2O <=> Xanthosine 5'-phosphate + NADH + H+ (R01130, EC 1.1.1.205). Catalysed by IMP dehydrogenase: guaB (MW290_23635).
- Xanthosine 5'-phosphate <=> Xanthosine. Xanthosine 5'-phosphate + H2O <=> Xanthosine + Orthophosphate (R02719, EC 3.1.3.5). Catalysed by 5'-nucleotidase: MW290_03015, MW290_16645; 5'/3'-nucleotidase: surE (MW290_25175); 5'-nucleotidase / UDP-sugar diphosphatase: MW290_31085.
- L-Asparagine <=> L-Aspartate. L-Asparagine + H2O <=> L-Aspartate + Ammonia (R00485, EC 3.5.1.1, 3.5.1.38). Catalysed by L-asparaginase: MW290_19690; glutamin-(asparagin-)ase: MW290_07125; L-asparaginase / beta-aspartyl-peptidase: MW290_13595.
- Sulfate <=> Adenylyl sulfate. ATP + Sulfate <=> Diphosphate + Adenylyl sulfate (R00529, EC 2.7.7.4). Catalysed by sulfate adenylyltransferase subunit 1: MW290_19385; sulfate adenylyltransferase subunit 2: cysD (MW290_19390).
- L-Asparagine <=> L-Aspartate. ATP + L-Aspartate + L-Glutamine + H2O <=> AMP + Diphosphate + L-Asparagine + L-Glutamate (R00578, EC 6.3.5.4). Catalysed by asparagine synthase (glutamine-hydrolysing): MW290_14620, MW290_14675, asnB (MW290_24970).
- Ethanol <=> Acetaldehyde. Ethanol + NAD+ <=> Acetaldehyde + NADH + H+ (R00754, EC 1.1.1.1). Catalysed by S-(hydroxymethyl)glutathione dehydrogenase / alcohol dehydrogenase: MW290_31125; alcohol / (R,R)-butanediol / aldehyde dehydrogenase: MW290_09770.
- 5-Phosphoribosylamine <=> 5-Phospho-alpha-D-ribose 1-diphosphate. 5-Phosphoribosylamine + Diphosphate + L-Glutamate <=> L-Glutamine + 5-Phospho-alpha-D-ribose 1-diphosphate + H2O (R01072, EC 2.4.2.14). Catalysed by amidophosphoribosyltransferase: purF (MW290_18555).
- L-Leucine <=> 4-Methyl-2-oxopentanoate. L-Leucine + 2-Oxoglutarate <=> 4-Methyl-2-oxopentanoate + L-Glutamate (R01090, EC 2.6.1.42). Catalysed by branched-chain amino acid aminotransferase: MW290_14795.
- Butanoyl-CoA <=> Crotonoyl-CoA. Butanoyl-CoA + FAD <=> FADH2 + Crotonoyl-CoA (R01175, EC 1.3.8.1, 1.3.8.7). Catalysed by butyryl-CoA dehydrogenase: MW290_17015; acyl-CoA dehydrogenase: MW290_03260, MW290_18365, MW290_30850.
- alpha-D-Glucose <=> beta-D-Glucose (R01602, EC 5.1.3.3). Catalysed by aldose 1-epimerase: MW290_14170, MW290_31015.
- beta-D-Glucose <=> beta-D-Glucose 6-phosphate. ATP + beta-D-Glucose <=> ADP + beta-D-Glucose 6-phosphate (R01600, EC 2.7.1.2). Catalysed by glucokinase: MW290_07140, glk.
- Apo-[acyl-carrier protein] <=> Acyl-carrier protein. CoA + Apo-[acyl-carrier protein] <=> Adenosine 3',5'-bisphosphate + Acyl-carrier protein (R01625, EC 2.7.8.7). Catalysed by holo-[acyl-carrier protein] synthase: acpS (MW290_27140).
- alpha-D-Glucose <=> alpha-D-Glucose 6-phosphate. ATP + alpha-D-Glucose <=> ADP + alpha-D-Glucose 6-phosphate (R01786, EC 2.7.1.2). Catalysed by glucokinase: MW290_07140, glk.
- N-Acetylornithine <=> N-Acetyl-L-glutamate 5-semialdehyde. N-Acetylornithine + 2-Oxoglutarate <=> N-Acetyl-L-glutamate 5-semialdehyde + L-Glutamate (R02283, EC 2.6.1.11). Catalysed by acetylornithine/N-succinyldiaminopimelate aminotransferase: MW290_07440, MW290_20710.
- Prunasin <=> Mandelonitrile. Prunasin + H2O <=> Mandelonitrile + D-Glucose (R02558, EC 3.2.1.21). Catalysed by beta-glucosidase: MW290_08540, MW290_21610.
- (R,R)-Butane-2,3-diol <=> (R)-Acetoin. (R,R)-Butane-2,3-diol + NAD+ <=> (R)-Acetoin + NADH + H+ (R02946, EC 1.1.1.4). Catalysed by alcohol / (R,R)-butanediol / aldehyde dehydrogenase: MW290_09770.
- Prunasin <=> Amygdalin. Prunasin + D-Glucose <=> Amygdalin + H2O (R02985, EC 3.2.1.21). Catalysed by beta-glucosidase: MW290_08540, MW290_21610.
- (S)-3-Hydroxybutanoyl-CoA <=> Crotonoyl-CoA. (S)-3-Hydroxybutanoyl-CoA <=> Crotonoyl-CoA + H2O (R03026, EC 4.2.1.17). Catalysed by enoyl-CoA hydratase: MW290_27470.
- (S)-2-Methylbutanoyl-CoA <=> 2-Methylbut-2-enoyl-CoA. (S)-2-Methylbutanoyl-CoA + Acceptor <=> 2-Methylbut-2-enoyl-CoA + Reduced acceptor (R03172, EC 1.3.8.1, 1.3.8.7). Catalysed by butyryl-CoA dehydrogenase: MW290_17015; acyl-CoA dehydrogenase: MW290_03260, MW290_18365, MW290_30850.
- (S,S)-Butane-2,3-diol <=> (S)-Acetoin. (S,S)-Butane-2,3-diol + NAD+ <=> (S)-Acetoin + NADH + H+ (R03707, EC 1.1.1.76). Catalysed by meso-butanediol dehydrogenase / (S,S)-butanediol dehydrogenase / diacetyl reductase: MW290_02795.
- 5-Phosphoribosylamine <=> 5'-Phosphoribosylglycinamide. ATP + 5-Phosphoribosylamine + Glycine <=> ADP + Orthophosphate + 5'-Phosphoribosylglycinamide (R04144, EC 6.3.4.13). Catalysed by phosphoribosylamine---glycine ligase: purD (MW290_18220).
- 5'-Phosphoribosylglycinamide <=> 5'-Phosphoribosyl-N-formylglycinamide. 10-Formyltetrahydrofolate + 5'-Phosphoribosylglycinamide <=> Tetrahydrofolate + 5'-Phosphoribosyl-N-formylglycinamide (R04325, EC 2.1.2.2). Catalysed by phosphoribosylglycinamide formyltransferase 1: purN (MW290_06025).
- 5'-Phosphoribosyl-N-formylglycinamide <=> 2-(Formamido)-N1-(5'-phosphoribosyl)acetamidine. ATP + 5'-Phosphoribosyl-N-formylglycinamide + L-Glutamine + H2O <=> ADP + Orthophosphate + 2-(Formamido)-N1-(5'-phosphoribosyl)acetamidine + L-Glutamate (R04463, EC 6.3.5.3). Catalysed by phosphoribosylformylglycinamidine synthase: purL (MW290_19625).
- 2-(Formamido)-N1-(5'-phosphoribosyl)acetamidine <=> Aminoimidazole ribotide. ATP + 2-(Formamido)-N1-(5'-phosphoribosyl)acetamidine <=> ADP + Orthophosphate + Aminoimidazole ribotide (R04208, EC 6.3.3.1). Catalysed by phosphoribosylformylglycinamidine cyclo-ligase: MW290_25025.
- Aminoimidazole ribotide <=> 5-Carboxyamino-1-(5-phospho-D-ribosyl)imidazole. ATP + Aminoimidazole ribotide + HCO3- <=> ADP + Orthophosphate + 5-Carboxyamino-1-(5-phospho-D-ribosyl)imidazole (R07404, EC 6.3.4.18). Catalysed by 5-(carboxyamino)imidazole ribonucleotide synthase: MW290_30280.
- 5-Carboxyamino-1-(5-phospho-D-ribosyl)imidazole <=> 1-(5-Phospho-D-ribosyl)-5-amino-4-imidazolecarboxylate (R07405, EC 5.4.99.18). Catalysed by 5-(carboxyamino)imidazole ribonucleotide mutase: purE (MW290_30285).
- 1-(5-Phospho-D-ribosyl)-5-amino-4-imidazolecarboxylate <=> 1-(5'-Phosphoribosyl)-5-amino-4-(N-succinocarboxamide)-imidazole. ATP + 1-(5-Phospho-D-ribosyl)-5-amino-4-imidazolecarboxylate + L-Aspartate <=> ADP + Orthophosphate + 1-(5'-Phosphoribosyl)-5-amino-4-(N-succinocarboxamide)-imidazole (R04591, EC 6.3.2.6). Catalysed by phosphoribosylaminoimidazole-succinocarboxamide synthase: MW290_30300.
- 1-(5'-Phosphoribosyl)-5-amino-4-(N-succinocarboxamide)-imidazole <=> 1-(5'-Phosphoribosyl)-5-amino-4-imidazolecarboxamide. 1-(5'-Phosphoribosyl)-5-amino-4-(N-succinocarboxamide)-imidazole <=> Fumarate + 1-(5'-Phosphoribosyl)-5-amino-4-imidazolecarboxamide (R04559, EC 4.3.2.2). Catalysed by adenylosuccinate lyase: purB (MW290_15470).
- 1-(5'-Phosphoribosyl)-5-amino-4-imidazolecarboxamide <=> 1-(5'-Phosphoribosyl)-5-formamido-4-imidazolecarboxamide. 10-Formyltetrahydrofolate + 1-(5'-Phosphoribosyl)-5-amino-4-imidazolecarboxamide <=> Tetrahydrofolate + 1-(5'-Phosphoribosyl)-5-formamido-4-imidazolecarboxamide (R04560, EC 2.1.2.3). Catalysed by phosphoribosylaminoimidazolecarboxamide formyltransferase / IMP cyclohydrolase: purH.
- 5'-Phosphoribosylglycinamide <=> 5'-Phosphoribosyl-N-formylglycinamide. Formate + ATP + 5'-Phosphoribosylglycinamide <=> ADP + Orthophosphate + 5'-Phosphoribosyl-N-formylglycinamide (R06974, EC 6.3.1.21). Catalysed by phosphoribosylglycinamide formyltransferase 2: purT (MW290_16055).
- (2S,3S)-3-Hydroxy-2-methylbutanoyl-CoA <=> 2-Methylbut-2-enoyl-CoA. (2S,3S)-3-Hydroxy-2-methylbutanoyl-CoA <=> 2-Methylbut-2-enoyl-CoA + H2O (R04204, EC 4.2.1.17). Catalysed by enoyl-CoA hydratase: MW290_27470.
- 2-Octaprenyl-6-methoxy-1,4-benzoquinone <=> 2-Octaprenyl-3-methyl-6-methoxy-1,4-benzoquinone. 2-Octaprenyl-6-methoxy-1,4-benzoquinone + S-Adenosyl-L-methionine <=> 2-Octaprenyl-3-methyl-6-methoxy-1,4-benzoquinone + S-Adenosyl-L-homocysteine (R04990). Catalysed by demethylmenaquinone methyltransferase / 2-methoxy-6-polyprenyl-1,4-benzoquinol methylase: ubiE.
- Ethanol <=> Acetaldehyde. Ethanol + 2 Ferricytochrome c <=> 2 Ferrocytochrome c + Acetaldehyde + 2 H+ (R05198, EC 1.1.2.8). Catalysed by alcohol dehydrogenase (cytochrome c): MW290_10915, MW290_12840.
- 2-Octaprenyl-3-methyl-5-hydroxy-6-methoxy-1,4-benzoquinone <=> Ubiquinone-8. 2-Octaprenyl-3-methyl-5-hydroxy-6-methoxy-1,4-benzoquinone + S-Adenosyl-L-methionine <=> Ubiquinone-8 + S-Adenosyl-L-homocysteine (R05614, EC 2.1.1.64). Catalysed by 2-polyprenyl-6-hydroxyphenyl methylase / 3-demethylubiquinone-9 3-methyltransferase: ubiG.
- Chlorophyllide <=> Protochlorophyllide. Chlorophyllide + Oxidized ferredoxin + 2 ADP + 2 Orthophosphate <=> Protochlorophyllide + Reduced ferredoxin + 2 ATP + 2 H2O (R06282, EC 1.3.7.7). Catalysed by light-independent protochlorophyllide reductase subunit L: bchL (MW290_02700); light-independent protochlorophyllide reductase subunit N: MW290_02690; light-independent protochlorophyllide reductase subunit B: bchB (MW290_02695).
- Chlorophyllide <=> Chlorophyll a. Chlorophyllide + Phytyl diphosphate <=> Chlorophyll a + Diphosphate (R06284, EC 2.5.1.62). Catalysed by chlorophyll/bacteriochlorophyll a synthase: chlG (MW290_02655).
- Chlorophyllide b <=> Chlorophyll b. Chlorophyllide b + Phytyl diphosphate <=> Chlorophyll b + Diphosphate (R09067, EC 2.5.1.62). Catalysed by chlorophyll/bacteriochlorophyll a synthase: chlG.
- Chlorophyllide <=> 3-Vinylbacteriochlorophyllide a. Chlorophyllide + 2 Reduced ferredoxin + ATP + H2O + 2 H+ <=> 3-Vinylbacteriochlorophyllide a + 2 Oxidized ferredoxin + ADP + Orthophosphate (R09053, EC 1.3.7.15). Catalysed by 3,8-divinyl chlorophyllide a/chlorophyllide a reductase subunit X: MW290_02520; 3,8-divinyl chlorophyllide a/chlorophyllide a reductase subunit Y: bchY (MW290_02515); 3,8-divinyl chlorophyllide a/chlorophyllide a reductase subunit Z: bchZ (MW290_02510).
- 3-Vinylbacteriochlorophyllide a <=> 3-Hydroxyethylbacteriochlorophyllide a. 3-Vinylbacteriochlorophyllide a + H2O <=> 3-Hydroxyethylbacteriochlorophyllide a (R09054, EC 4.2.1.165). Catalysed by 3-vinyl bacteriochlorophyllide hydratase: bchF (MW290_02685).
- 3-Hydroxyethylbacteriochlorophyllide a <=> Bacteriochlorophyllide a. 3-Hydroxyethylbacteriochlorophyllide a + NAD+ <=> Bacteriochlorophyllide a + NADH + H+ (R09055, EC 1.1.1.396). Catalysed by bacteriochlorophyllide a dehydrogenase: bchC (MW290_02525).
- Bacteriochlorophyllide a <=> Geranylgeranyl bacteriochlorophyllide a. Geranylgeranyl diphosphate + Bacteriochlorophyllide a <=> Geranylgeranyl bacteriochlorophyllide a + Diphosphate (R11514, EC 2.5.1.133). Catalysed by chlorophyll/bacteriochlorophyll a synthase: chlG.
- Chlorophyllide <=> 3-Hydroxyethylchlorophyllide a. Chlorophyllide + H2O <=> 3-Hydroxyethylchlorophyllide a (R09059, EC 4.2.1.165). Catalysed by 3-vinyl bacteriochlorophyllide hydratase: bchF.
- 3-Hydroxyethylchlorophyllide a <=> 3-Hydroxyethylbacteriochlorophyllide a. 3-Hydroxyethylchlorophyllide a + 2 Reduced ferredoxin + ATP + H2O + 2 H+ <=> 3-Hydroxyethylbacteriochlorophyllide a + 2 Oxidized ferredoxin + ADP + Orthophosphate (R09060, EC 1.3.7.15). Catalysed by 3,8-divinyl chlorophyllide a/chlorophyllide a reductase subunit X: MW290_02520; 3,8-divinyl chlorophyllide a/chlorophyllide a reductase subunit Y: bchY; 3,8-divinyl chlorophyllide a/chlorophyllide a reductase subunit Z: bchZ.
- meso-2,3-Butanediol <=> (R)-Acetoin. meso-2,3-Butanediol + NAD+ <=> (R)-Acetoin + NADH + H+ (R10505, EC 1.1.1.-). Catalysed by meso-butanediol dehydrogenase / (S,S)-butanediol dehydrogenase / diacetyl reductase: MW290_02795.
- Very-long-chain acyl-CoA <=> Very-long-chain alpha-carboxyacyl-CoA. ATP + Very-long-chain acyl-CoA + HCO3- <=> ADP + Orthophosphate + Very-long-chain alpha-carboxyacyl-CoA (R13256, EC 6.4.1.-). Catalysed by acetyl-CoA/propionyl-CoA/long-chain acyl-CoA carboxylase, biotin carboxylase, biotin carboxyl carrier protein: MW290_25960.
- Bacteriochlorophyll a <=> Geranylgeranyl bacteriochlorophyllide a. Bacteriochlorophyll a + 3 NADP+ <=> Geranylgeranyl bacteriochlorophyllide a + 3 NADPH + 3 H+ (R11226, EC 1.3.1.111). Catalysed by geranylgeranyl diphosphate/geranylgeranyl-bacteriochlorophyllide a reductase: MW290_02645.
- UDP-glucose <=> D-Glucose 1-phosphate. UTP + D-Glucose 1-phosphate <=> Diphosphate + UDP-glucose (R00289, EC 2.7.7.9). Catalysed by UTP--glucose-1-phosphate uridylyltransferase: galU (MW290_17600).
- D-Fructose <=> D-Fructose 6-phosphate. ATP + D-Fructose <=> ADP + D-Fructose 6-phosphate (R00760, EC 2.7.1.4). Catalysed by fructokinase: MW290_28365.
- Sucrose <=> D-Fructose. Sucrose + H2O <=> D-Fructose + D-Glucose (R00801, EC 3.2.1.20). Catalysed by alpha-glucosidase: MW290_12995.
- UDP-glucose <=> alpha,alpha'-Trehalose 6-phosphate. UDP-glucose + alpha-D-Glucose 6-phosphate <=> UDP + alpha,alpha'-Trehalose 6-phosphate (R02737, EC 2.4.1.15). Catalysed by trehalose 6-phosphate synthase: otsA (MW290_29270).
- alpha,alpha'-Trehalose 6-phosphate <=> alpha,alpha-Trehalose. alpha,alpha'-Trehalose 6-phosphate + H2O <=> alpha,alpha-Trehalose + Orthophosphate (R02778, EC 3.1.3.12). Catalysed by trehalose 6-phosphate phosphatase: otsB (MW290_29280).
- Prephytoene diphosphate <=> all-trans-Phytoene + Diphosphate (R07270, EC 2.5.1.32). Catalysed by 15-cis-phytoene synthase: MW290_02590, hpnD.
- Enzyme N6-(dihydrolipoyl)lysine + NAD+ <=> Enzyme N6-(lipoyl)lysine + NADH + H+ (R07618, EC 1.8.1.4). Catalysed by dihydrolipoyl dehydrogenase: lpdA.
- Pre-alcaligin + ATP <=> Alcaligin + Diphosphate + AMP (R13592, EC 6.3.2.-). Catalysed by alcaligin synthetase: MW290_01340.

## Other genes on the map
- plsX (MW290_27230): phosphate acyltransferase PlsX [K03621; EC 2.3.1.274]

## Modules complete in this genome
- Valine/isoleucine biosynthesis, pyruvate => valine / 2-oxobutanoate => isoleucine (M00019)
- Cysteine biosynthesis, serine => cysteine (M00021)
- Shikimate pathway, phosphoenolpyruvate + erythrose-4P => chorismate (M00022)
- Tryptophan biosynthesis, chorismate => tryptophan (M00023)
- Phenylalanine biosynthesis, chorismate => phenylpyruvate => phenylalanine (M00024)
- Histidine biosynthesis, PRPP => histidine (M00026)
- Glyoxylate cycle (M00012)
- Threonine biosynthesis, aspartate => homoserine => threonine (M00018)
- Heme biosynthesis, plants and bacteria, glutamate => heme (M00121)
- Lycopene biosynthesis, geranylgeranyl-PP => lycopene (M00097)
- Trehalose biosynthesis, D-glucose-1P => trehalose (M00565)
- Leucine biosynthesis, 2-oxoisovalerate => 2-oxoisocaproate (M00432)
- dTDP-L-Rha biosynthesis, Glc-1P => dTDP-L-Rha (M00793)
- Spirilloxanthin biosynthesis, bacteria, lycopene => spirilloxanthin (M01039)
